Tryptophan metabolism in Bifidobacterium thermacidophilum (metagenomic species pangenome msp_1099c)
Subsystem of Gut microbiome atlas model msp_1099c, a genome-scale metabolic model of Bifidobacterium thermacidophilum (metagenomic species pangenome msp_1099c). It holds 7 reactions.
The model file names no subsystems; reactions are grouped by the subsystem or pathway that their identifiers have in BiGG, VMH, KEGG or MetaCyc, so a group may be only a fragment of its pathway.

1. L-Tryptophan:oxygen 2-oxidoreductase(decarboxylating), EC 1.13.12.3
   O2 + L-Tryptophan -> H2O + CO2 + Indole-3-acetamide  (cytosol)

2. Indole-3-acetamide amidohydrolase, EC 3.5.1.4
   H2O + Indole-3-acetamide -> NH3 + Indoleacetate  (cytosol)

3. N-Formylanthranilate amidohydrolase, EC 3.5.1.9
   H2O + Formylanthranilate <-> Formate + H+ + Anthranilate  (cytosol)

4. N-Formyl-L-kynurenine amidohydrolase, EC 3.5.1.9
   H2O + N-Formylkynurenine <-> Formate + H+ + L-Kynurenine  (cytosol)

5. Aryl-formylamine amidohydrolase, EC 3.5.1.9
   H2O + 5-Hydroxy-N-formylkynurenine <-> Formate + H+ + 5-Hydroxykynurenine  (cytosol)

6. L-Kynurenine:2-oxoglutarate aminotransferase, EC 2.6.1.7
   2-Oxoglutarate + L-Kynurenine <-> L-Glutamate + 4-(2-Aminophenyl)-2,4-dioxobutanoate  (cytosol)

7. 3-Hydroxy-L-kynurenine:2-oxoglutarate aminotransferase, EC 2.6.1.7
   2-Oxoglutarate + 3-Hydroxy-L-kynurenine <-> L-Glutamate + 4-(2-Amino-3-hydroxyphenyl)-2,4-dioxobutanoate  (cytosol)